A KEGG organism pathway
Organism: Spiribacter salinus (Prokaryotes > Bacteria > other Gammaproteobacteria > Spiribacter) (part 4 of 6)
Derived from the reference map by orthology, which does not show that the pathway is active here.

Reaction sequence 54 (genes listed for only part of it)
2) 3-Methyl-2-oxobutanoic acid <=> 2-Dehydropantoate. 5,10-Methylenetetrahydrofolate + 3-Methyl-2-oxobutanoic acid + H2O <=> Tetrahydrofolate + 2-Dehydropantoate (R01226, EC 2.1.2.11). Catalysed by 3-methyl-2-oxobutanoate hydroxymethyltransferase: panB (SPISAL_02675).
3) 2-Dehydropantoate <=> (R)-Pantoate. Reaction R02472. No gene is listed for this step.
4) New starting compound: L-Aspartate <=> beta-Alanine. L-Aspartate <=> beta-Alanine + CO2 (R00489, EC 4.1.1.11). Catalysed by aspartate 1-decarboxylase: SPISAL_04970.
5) (R)-Pantoate + beta-Alanine <=> Pantothenate. ATP + (R)-Pantoate + beta-Alanine <=> AMP + Diphosphate + Pantothenate (R02473, EC 6.3.2.1). Catalysed by pantoate--beta-alanine ligase: SPISAL_02680.

Reaction sequence 55 (genes listed for only part of it)
1) Betaine <=> N,N-Dimethylglycine. Reaction R13016. No gene is listed for this step.
2) N,N-Dimethylglycine <=> Sarcosine. Reaction R01564 or R01565 or R13028. No gene is listed for this step.
3) Sarcosine <=> Glycine. Sarcosine + H2O + Oxygen <=> Glycine + Formaldehyde + Hydrogen peroxide (R00610, EC 1.5.3.1). Catalysed by sarcosine oxidase, subunit alpha: SPISAL_00880; sarcosine oxidase, subunit beta: SPISAL_00890; sarcosine oxidase, subunit delta: SPISAL_00885; sarcosine oxidase, subunit gamma: SPISAL_00875. Alternatively: Sarcosine + Tetrahydrofolate + Oxygen <=> Glycine + 5,10-Methylenetetrahydrofolate + Hydrogen peroxide (R12967, EC 1.5.3.24). Catalysed by sarcosine oxidase, subunit alpha: SPISAL_00880; sarcosine oxidase, subunit beta: SPISAL_00890; sarcosine oxidase, subunit delta: SPISAL_00885; sarcosine oxidase, subunit gamma: SPISAL_00875.
4) Glycine <=> L-Serine. Reaction R00945 (glyA), as in step 1 of reaction sequence 24.
5) L-Serine <=> Pyruvate. L-Serine <=> Pyruvate + Ammonia (R00220, EC 4.3.1.19). Catalysed by threonine dehydratase: SPISAL_08085.

Reaction sequence 56 (genes listed for only part of it)
1) AMP <=> IMP. Reaction R00181. No gene is listed for this step.
2) IMP <=> Inosine. IMP + H2O <=> Inosine + Orthophosphate (R01126, EC 3.1.3.5). Catalysed by 5'/3'-nucleotidase: surE (SPISAL_04370).
3) From the substrate of step 1: AMP <=> Adenosine. AMP + H2O <=> Adenosine + Orthophosphate (R00183, EC 3.1.3.5). Catalysed by 5'/3'-nucleotidase: surE.
4) Adenosine <=> Inosine. Adenosine + H2O <=> Inosine + Ammonia (R01560, EC 3.5.4.4). Catalysed by purine-nucleoside/S-methyl-5'-thioadenosine phosphorylase / adenosine deaminase: SPISAL_01940.
5) Inosine <=> Hypoxanthine. Inosine + Orthophosphate <=> Hypoxanthine + alpha-D-Ribose 1-phosphate (R01863, EC 2.4.2.1). Catalysed by purine-nucleoside phosphorylase: SPISAL_07305; purine-nucleoside/S-methyl-5'-thioadenosine phosphorylase / adenosine deaminase: SPISAL_01940.
6) Hypoxanthine <=> Xanthine. Reaction R01768 or R01769. No gene is listed for this step.
7) Xanthine <=> Urate. Reaction R02103 or R02107. No gene is listed for this step.

Reaction sequence 57
1) Chorismate <=> Prephenate (R01715, EC 5.4.99.5). Catalysed by chorismate mutase / prephenate dehydratase: SPISAL_03365.
2) Prephenate <=> 3-(4-Hydroxyphenyl)pyruvate. Prephenate + NAD+ <=> 3-(4-Hydroxyphenyl)pyruvate + CO2 + NADH + H+ (R01728, EC 1.3.1.12). Catalysed by prephenate dehydrogenase: SPISAL_03370.
3) 3-(4-Hydroxyphenyl)pyruvate <=> L-Tyrosine. L-Tyrosine + 2-Oxoglutarate <=> 3-(4-Hydroxyphenyl)pyruvate + L-Glutamate (R00734, EC 2.6.1.1, 2.6.1.9). Catalysed by aspartate aminotransferase: SPISAL_03465; histidinol-phosphate aminotransferase: SPISAL_05765.

Reaction sequence 58 (genes listed for only part of it)
1) L-Glutamate <=> 4-Aminobutanoate. Reaction R00261. No gene is listed for this step.
2) 4-Aminobutanoate <=> Succinate semialdehyde. 4-Aminobutanoate + 2-Oxoglutarate <=> Succinate semialdehyde + L-Glutamate (R01648, EC 2.6.1.19). Catalysed by 4-aminobutyrate aminotransferase: SPISAL_02400.
3) Succinate semialdehyde <=> Succinate. Succinate semialdehyde + NAD+ + H2O <=> Succinate + NADH + H+ (R00713, EC 1.2.1.16). Catalysed by succinate-semialdehyde dehydrogenase / glutarate-semialdehyde dehydrogenase: SPISAL_02410. Alternatively: Succinate semialdehyde + NADP+ + H2O <=> Succinate + NADPH + H+ (R00714, EC 1.2.1.16, 1.2.1.79). Catalysed by succinate-semialdehyde dehydrogenase / glutarate-semialdehyde dehydrogenase: SPISAL_02410.

Reaction sequence 59
1) Dimethylallyl diphosphate + Isopentenyl diphosphate <=> Geranyl diphosphate. Dimethylallyl diphosphate + Isopentenyl diphosphate <=> Diphosphate + Geranyl diphosphate (R01658, EC 2.5.1.1). Catalysed by farnesyl diphosphate synthase: SPISAL_06560; geranylgeranyl diphosphate synthase, type II: SPISAL_04945.
2) Geranyl diphosphate + Isopentenyl diphosphate <=> trans,trans-Farnesyl diphosphate. Geranyl diphosphate + Isopentenyl diphosphate <=> Diphosphate + trans,trans-Farnesyl diphosphate (R02003, EC 2.5.1.10). Catalysed by farnesyl diphosphate synthase: SPISAL_06560; geranylgeranyl diphosphate synthase, type II: SPISAL_04945.
3) trans,trans-Farnesyl diphosphate + Isopentenyl diphosphate <=> Geranylgeranyl diphosphate. trans,trans-Farnesyl diphosphate + Isopentenyl diphosphate <=> Diphosphate + Geranylgeranyl diphosphate (R02061, EC 2.5.1.29). Catalysed by geranylgeranyl diphosphate synthase, type II: SPISAL_04945.

Reaction sequence 60 (genes listed for only part of it)
1) D-Ribulose 5-phosphate <=> D-Arabinose 5-phosphate. D-Arabinose 5-phosphate <=> D-Ribulose 5-phosphate (R01530, EC 5.3.1.13). Catalysed by arabinose-5-phosphate isomerase: SPISAL_06975.
2) D-Arabinose 5-phosphate <=> 3-Deoxy-D-manno-octulosonate 8-phosphate. 3-Deoxy-D-manno-octulosonate 8-phosphate + Orthophosphate <=> Phosphoenolpyruvate + D-Arabinose 5-phosphate + H2O (R03254, EC 2.5.1.55). Catalysed by 2-dehydro-3-deoxyphosphooctonate aldolase (KDO 8-P synthase): SPISAL_04405.
3) 3-Deoxy-D-manno-octulosonate 8-phosphate <=> 3-Deoxy-D-manno-octulosonate. Reaction R03350. No gene is listed for this step.
4) 3-Deoxy-D-manno-octulosonate <=> CMP-3-deoxy-D-manno-octulosonate. CTP + 3-Deoxy-D-manno-octulosonate <=> Diphosphate + CMP-3-deoxy-D-manno-octulosonate (R03351, EC 2.7.7.38). Catalysed by 3-deoxy-manno-octulosonate cytidylyltransferase (CMP-KDO synthetase): SPISAL_04140.

Reaction sequence 61 (genes listed for only part of it)
1) Pyruvate <=> (R)-2-Methylmalate. Reaction R07399. No gene is listed for this step.
2) (R)-2-Methylmalate <=> 2-Methylmaleate. (R)-2-Methylmalate <=> 2-Methylmaleate + H2O (R03896, EC 4.2.1.35). Catalysed by 3-isopropylmalate/(R)-2-methylmalate dehydratase large subunit: SPISAL_06485; 3-isopropylmalate/(R)-2-methylmalate dehydratase small subunit: leuD.
3) 2-Methylmaleate <=> D-erythro-3-Methylmalate. 2-Methylmaleate + H2O <=> D-erythro-3-Methylmalate (R03898, EC 4.2.1.35). Catalysed by 3-isopropylmalate/(R)-2-methylmalate dehydratase large subunit: SPISAL_06485; 3-isopropylmalate/(R)-2-methylmalate dehydratase small subunit: leuD.
4) D-erythro-3-Methylmalate <=> 2-Oxobutanoate. 2-Oxobutanoate + CO2 + NADH + H+ <=> D-erythro-3-Methylmalate + NAD+ (R00994, EC 1.1.1.85). Catalysed by 3-isopropylmalate dehydrogenase: SPISAL_06475.

Reaction sequence 62 (genes listed for only part of it)
1) Glycine + NAD+ <=> ADP-5-ethyl-4-methylthiazole-2-carboxylate. Reaction R12026. No gene is listed for this step.
2) ADP-5-ethyl-4-methylthiazole-2-carboxylate <=> 2-(2-Carboxy-4-methylthiazol-5-yl)ethyl phosphate. Reaction R10711. No gene is listed for this step.
3) New starting compound: Aminoimidazole ribotide <=> 4-Amino-2-methyl-5-(phosphooxymethyl)pyrimidine. Reaction R03472. No gene is listed for this step.
4) 4-Amino-2-methyl-5-(phosphooxymethyl)pyrimidine <=> 4-Amino-5-hydroxymethyl-2-methylpyrimidine diphosphate. ATP + 4-Amino-2-methyl-5-(phosphooxymethyl)pyrimidine <=> ADP + 4-Amino-5-hydroxymethyl-2-methylpyrimidine diphosphate (R04509, EC 2.7.4.7). Catalysed by hydroxymethylpyrimidine/phosphomethylpyrimidine kinase: SPISAL_04245.
5) 4-Amino-5-hydroxymethyl-2-methylpyrimidine diphosphate + 2-(2-Carboxy-4-methylthiazol-5-yl)ethyl phosphate <=> Thiamin monophosphate. 4-Amino-5-hydroxymethyl-2-methylpyrimidine diphosphate + 2-(2-Carboxy-4-methylthiazol-5-yl)ethyl phosphate <=> Thiamin monophosphate + Diphosphate + CO2 (R10712, EC 2.5.1.3). Catalysed by thiamine-phosphate pyrophosphorylase: SPISAL_07810.
6) Thiamin monophosphate <=> Thiamin diphosphate. ATP + Thiamin monophosphate <=> ADP + Thiamin diphosphate (R00617, EC 2.7.4.16). Catalysed by thiamine-monophosphate kinase: SPISAL_02385.

Reaction sequence 63 (genes listed for only part of it)
1) 5-(2-Hydroxyethyl)-4-methylthiazole <=> 4-Methyl-5-(2-phosphooxyethyl)thiazole. Reaction R04448. No gene is listed for this step.
2) New starting compound: 4-Amino-5-hydroxymethyl-2-methylpyrimidine <=> 4-Amino-2-methyl-5-(phosphooxymethyl)pyrimidine. ATP + 4-Amino-5-hydroxymethyl-2-methylpyrimidine <=> ADP + 4-Amino-2-methyl-5-(phosphooxymethyl)pyrimidine (R03471, EC 2.7.1.49). Catalysed by hydroxymethylpyrimidine/phosphomethylpyrimidine kinase: SPISAL_04245.
3) 4-Amino-2-methyl-5-(phosphooxymethyl)pyrimidine <=> 4-Amino-5-hydroxymethyl-2-methylpyrimidine diphosphate. Reaction R04509 (SPISAL_04245), as in step 4 of reaction sequence 62.
4) 4-Amino-5-hydroxymethyl-2-methylpyrimidine diphosphate + 4-Methyl-5-(2-phosphooxyethyl)thiazole <=> Thiamin monophosphate. 4-Amino-5-hydroxymethyl-2-methylpyrimidine diphosphate + 4-Methyl-5-(2-phosphooxyethyl)thiazole <=> Diphosphate + Thiamin monophosphate (R03223, EC 2.5.1.3). Catalysed by thiamine-phosphate pyrophosphorylase: SPISAL_07810.

Reaction sequence 64 (genes listed for only part of it)
1) L-Methionine <=> S-Adenosyl-L-methionine. Orthophosphate + Diphosphate + S-Adenosyl-L-methionine <=> ATP + L-Methionine + H2O (R00177, EC 2.5.1.6). Catalysed by S-adenosylmethionine synthetase: SPISAL_01660.
2) S-Adenosyl-L-methionine <=> S-Adenosyl-L-homocysteine. Reaction R04858. No gene is listed for this step.
3) S-Adenosyl-L-homocysteine <=> L-Homocysteine. S-Adenosyl-L-homocysteine + H2O <=> Adenosine + L-Homocysteine (R00192, EC 3.13.2.1). Catalysed by adenosylhomocysteinase: SPISAL_01655.
4) L-Serine + L-Homocysteine <=> L-Cystathionine. Reaction R01290. No gene is listed for this step.

Reaction sequence 65 (genes listed for only part of it)
1) Putrescine <=> N-Acetylputrescine. Reaction R01156. No gene is listed for this step.
2) N-Acetylputrescine <=> N4-Acetylaminobutanal. N-Acetylputrescine + H2O + Oxygen <=> N4-Acetylaminobutanal + Ammonia + Hydrogen peroxide (R04025, EC 1.4.3.4). Catalysed by monoamine oxidase: SPISAL_05160.
3) N4-Acetylaminobutanal <=> 4-Acetamidobutanoate. N4-Acetylaminobutanal + NAD+ + H2O <=> 4-Acetamidobutanoate + NADH + H+ (R05050, EC 1.2.1.3). Catalysed by aldehyde dehydrogenase (NAD+): SPISAL_05365.
4) 4-Acetamidobutanoate <=> 4-Aminobutanoate. Reaction R01987. No gene is listed for this step.

Reaction sequence 66 (genes listed for only part of it)
1) GMP <=> Guanosine. GMP + H2O <=> Guanosine + Orthophosphate (R01227, EC 3.1.3.5). Catalysed by 5'/3'-nucleotidase: surE.
2) Guanosine <=> Guanine. Guanosine + Orthophosphate <=> Guanine + alpha-D-Ribose 1-phosphate (R02147, EC 2.4.2.1). Catalysed by purine-nucleoside phosphorylase: SPISAL_07305; purine-nucleoside/S-methyl-5'-thioadenosine phosphorylase / adenosine deaminase: SPISAL_01940.
3) Guanine <=> Xanthine. Reaction R01676. No gene is listed for this step.
4) Xanthine <=> Urate. Reaction R02103 or R02107. No gene is listed for this step.

Reaction sequence 67 (genes listed for only part of it)
1) Lycopene <=> gamma-Carotene (R05341, EC 5.5.1.19). Catalysed by lycopene beta-cyclase: SPISAL_04960.
2) gamma-Carotene <=> beta-Carotene (R03824, EC 5.5.1.19). Catalysed by lycopene beta-cyclase: SPISAL_04960.
3) beta-Carotene => beta-Cryptoxanthin. Reaction R07558. No gene is listed for this step.
4) beta-Cryptoxanthin => Zeaxanthin. Reaction R07559. No gene is listed for this step.

Further reactions
- 3-Oxohexanoyl-CoA <=> Butanoyl-CoA + Acetyl-CoA. Acetyl-CoA + Butanoyl-CoA <=> CoA + 3-Oxohexanoyl-CoA (R01177, EC 2.3.1.9). Catalysed by acetyl-CoA C-acetyltransferase: SPISAL_02135.
- Acetoacetyl-CoA <=> Acetyl-CoA. 2 Acetyl-CoA <=> CoA + Acetoacetyl-CoA (R00238, EC 2.3.1.9). Catalysed by acetyl-CoA C-acetyltransferase: SPISAL_02135.
- Acetoacetyl-CoA <=> (R)-3-Hydroxybutanoyl-CoA. (R)-3-Hydroxybutanoyl-CoA + NADP+ <=> Acetoacetyl-CoA + NADPH + H+ (R01977, EC 1.1.1.36). Catalysed by acetoacetyl-CoA reductase: SPISAL_02145, SPISAL_03715.
- 2-Oxoglutarate <=> L-Glutamate. L-Glutamate + NADP+ + H2O <=> 2-Oxoglutarate + Ammonia + NADPH + H+ (R00248, EC 1.4.1.13). Catalysed by glutamate synthase (NADPH) large chain: gltB (SPISAL_01360); glutamate synthase (NADPH) small chain: gltD (SPISAL_01355).
- D-Erythrose 4-phosphate + Glycerone phosphate <=> Sedoheptulose 1,7-bisphosphate. Sedoheptulose 1,7-bisphosphate <=> Glycerone phosphate + D-Erythrose 4-phosphate (R01829, EC 4.1.2.13). Catalysed by fructose-bisphosphate aldolase, class I: SPISAL_03995.
- 5'-Methylthioadenosine <=> S-Methyl-5-thio-D-ribose 1-phosphate. 5'-Methylthioadenosine + Orthophosphate <=> Adenine + S-Methyl-5-thio-D-ribose 1-phosphate (R01402, EC 2.4.2.28). Catalysed by purine-nucleoside/S-methyl-5'-thioadenosine phosphorylase / adenosine deaminase: SPISAL_01940.
- Uroporphyrinogen III <=> Precorrin 2. 2 S-Adenosyl-L-methionine + Uroporphyrinogen III <=> 2 S-Adenosyl-L-homocysteine + Precorrin 2 (R03194, EC 2.1.1.107). Catalysed by uroporphyrin-III C-methyltransferase: SPISAL_00170.
- trans-Anhydromevalonate 5-phosphate <=> Isopentenyl phosphate. trans-Anhydromevalonate 5-phosphate <=> Isopentenyl phosphate + CO2 (R12895, EC 4.1.1.126). Catalysed by flavin prenyltransferase: SPISAL_07795.
- 5-Oxopentanoate <=> Glutarate. 5-Oxopentanoate + NAD+ + H2O <=> Glutarate + NADH + H+ (R02401, EC 1.2.1.20). Catalysed by succinate-semialdehyde dehydrogenase / glutarate-semialdehyde dehydrogenase: SPISAL_02410.
- 2-Phosphoglycolate <=> Glycolate. 2-Phosphoglycolate + H2O <=> Glycolate + Orthophosphate (R01334, EC 3.1.3.18). Catalysed by phosphoglycolate phosphatase: SPISAL_01740.
- Glycolate + Oxygen <=> Glyoxylate + Hydrogen peroxide (R00475, EC 1.1.3.15). Catalysed by glycolate dehydrogenase FAD-linked subunit: SPISAL_05245; glycolate dehydrogenase FAD-binding subunit: SPISAL_05250; glycolate dehydrogenase iron-sulfur subunit: SPISAL_05255.
- Glyoxylate + L-Glutamate <=> 2-Oxoglutarate + Glycine. Glycine + 2-Oxoglutarate <=> Glyoxylate + L-Glutamate (R00372, EC 2.6.1.44). Catalysed by alanine-glyoxylate transaminase / serine-glyoxylate transaminase / serine-pyruvate transaminase: SPISAL_04895.
- Glyoxylate <=> Glycine. L-Alanine + Glyoxylate <=> Pyruvate + Glycine (R00369, EC 2.6.1.44). Catalysed by alanine-glyoxylate transaminase / serine-glyoxylate transaminase / serine-pyruvate transaminase: SPISAL_04895.
- Glycine <=> Ammonia. Glycine + Tetrahydrofolate + NAD+ <=> 5,10-Methylenetetrahydrofolate + Ammonia + CO2 + NADH + H+ (R01221, EC 1.4.1.27). Catalysed by dihydrolipoyl dehydrogenase: SPISAL_00205, SPISAL_00385; glycine cleavage system H protein: SPISAL_08145.
- 1-Deoxy-D-xylulose 5-phosphate + Iminoglycine + Thiocarboxy-[sulfur-carrier protein] <=> 2-[(2R,5Z)-2-Carboxy-4-methylthiazol-5(2H)-ylidene]ethyl phosphate. 1-Deoxy-D-xylulose 5-phosphate + Iminoglycine + Thiocarboxy-[sulfur-carrier protein] <=> 2-[(2R,5Z)-2-Carboxy-4-methylthiazol-5(2H)-ylidene]ethyl phosphate + Sulfur-carrier protein + 2 H2O (R10247, EC 2.8.1.10). Catalysed by thiazole synthase: SPISAL_00980.
- Demethylmenaquinol <=> Menaquinol. Demethylmenaquinol + S-Adenosyl-L-methionine <=> Menaquinol + S-Adenosyl-L-homocysteine (R09736, EC 2.1.1.163). Catalysed by demethylmenaquinone methyltransferase / 2-methoxy-6-polyprenyl-1,4-benzoquinol methylase: SPISAL_00100.
- Cob(II)yrinate a,c diamide <=> Adenosyl cobyrinate a,c diamide. 2 ATP + 2 Cob(II)yrinate a,c diamide + [Reduced NADPH---hemoprotein reductase] <=> 2 Triphosphate + 2 Adenosyl cobyrinate a,c diamide + [Oxidized NADPH---hemoprotein reductase] (R12184, EC 2.5.1.17). Catalysed by cob(I)alamin adenosyltransferase: SPISAL_07765.
- Coproporphyrin III <=> Fe-coproporphyrin III. Fe-coproporphyrin III + 2 H+ <=> Coproporphyrin III + Fe2+ (R11329, EC 4.99.1.9). Catalysed by protoporphyrin/coproporphyrin ferrochelatase: SPISAL_00780.
- Nicotinate D-ribonucleotide <=> Deamino-NAD+. ATP + Nicotinate D-ribonucleotide <=> Diphosphate + Deamino-NAD+ (R03005, EC 2.7.7.18). Catalysed by nicotinate-nucleotide adenylyltransferase: nadD (SPISAL_07240).
- Deamino-NAD+ <=> NAD+. ATP + Deamino-NAD+ + L-Glutamine + H2O <=> AMP + Diphosphate + NAD+ + L-Glutamate (R00257, EC 6.3.5.1). Catalysed by NAD+ synthase (glutamine-hydrolysing): SPISAL_01920.
- L-Leucine <=> 4-Methyl-2-oxopentanoate. L-Leucine + 2-Oxoglutarate <=> 4-Methyl-2-oxopentanoate + L-Glutamate (R01090, EC 2.6.1.42). Catalysed by branched-chain amino acid aminotransferase: SPISAL_00645.
- Oxaloacetate <=> L-Aspartate. L-Aspartate + 2-Oxoglutarate <=> Oxaloacetate + L-Glutamate (R00355, EC 2.6.1.1). Catalysed by aspartate aminotransferase: SPISAL_03465.
- Anthraniloyl-CoA <=> 2-Methylquinolin-4-ol. Anthraniloyl-CoA + 2 Malonyl-CoA <=> 2-Methylquinolin-4-ol + 3 CO2 + 3 CoA (R12049, EC 2.3.1.-). Catalysed by acyl carrier protein: acpP (SPISAL_04060).
- Indoleglycerol phosphate <=> Indole. Indoleglycerol phosphate <=> Indole + D-Glyceraldehyde 3-phosphate (R02340, EC 4.2.1.20). Catalysed by tryptophan synthase alpha chain: SPISAL_06450; tryptophan synthase beta chain: SPISAL_06455; tryptophan synthase beta chain: SPISAL_05685.
- 7-Cyano-7-carbaguanine <=> 7-Aminomethyl-7-carbaguanine. 7-Aminomethyl-7-carbaguanine + 2 NADP+ <=> 7-Cyano-7-carbaguanine + 2 NADPH + 2 H+ (R07605, EC 1.7.1.13). Catalysed by 7-cyano-7-deazaguanine reductase: SPISAL_05015.
- Acetate <=> Acetyl-CoA. ATP + Acetate + CoA <=> AMP + Diphosphate + Acetyl-CoA (R00235, EC 6.2.1.1). Catalysed by acetyl-CoA synthetase: SPISAL_03230.
- 5,10-Methylenetetrahydrofolate <=> 5-Methyltetrahydrofolate. 5-Methyltetrahydrofolate + NAD+ <=> 5,10-Methylenetetrahydrofolate + NADH + H+ (R07168, EC 1.5.1.54). Catalysed by methylenetetrahydrofolate reductase (NADH): SPISAL_00895, SPISAL_05055.
- Thiamin monophosphate <=> Thiamine. Thiamin monophosphate + H2O <=> Thiamine + Orthophosphate (R02135, EC 3.1.3.100). Catalysed by ribosome biogenesis GTPase / thiamine phosphate phosphatase: SPISAL_05270.
- UDP-N-acetyl-alpha-D-glucosamine <=> UDP-2-acetamido-4-dehydro-2,6-dideoxyglucose. UDP-N-acetyl-alpha-D-glucosamine <=> UDP-2-acetamido-4-dehydro-2,6-dideoxyglucose + H2O (R10266, EC 4.2.1.135). Catalysed by UDP-N-acetylglucosamine 4,6-dehydratase: SPISAL_08115.
- 2-trans,6-trans-Farnesal <=> Farnesoic acid. 2-trans,6-trans-Farnesal + NAD+ + H2O <=> Farnesoic acid + NADH + H+ (R08146, EC 1.2.1.3). Catalysed by aldehyde dehydrogenase (NAD+): SPISAL_05365.
- N-Formimino-L-glutamate <=> L-Glutamate. N-Formimino-L-glutamate + H2O <=> L-Glutamate + Formamide (R02285, EC 3.5.3.8). Catalysed by formiminoglutamase: SPISAL_01145.
- L-Threonine <=> 2-Oxobutanoate. L-Threonine <=> 2-Oxobutanoate + Ammonia (R00996, EC 4.3.1.19). Catalysed by threonine dehydratase: SPISAL_08085.
- Ammonia <=> L-Glutamine. ATP + L-Glutamate + Ammonia <=> ADP + Orthophosphate + L-Glutamine (R00253, EC 6.3.1.2). Catalysed by glutamine synthetase: SPISAL_00045.
- (2R)-3-Sulfolactate <=> 3-Sulfopyruvate. (2R)-3-Sulfolactate + NAD+ <=> 3-Sulfopyruvate + NADH + H+ (R07136, EC 1.1.1.37). Catalysed by malate dehydrogenase: SPISAL_07340.
- 3-Oxopropanoate <=> Acetyl-CoA. 3-Oxopropanoate + CoA + NAD+ <=> Acetyl-CoA + CO2 + NADH + H+ (R00705, EC 1.2.1.18, 1.2.1.27). Catalysed by malonate-semialdehyde dehydrogenase (acetylating) / methylmalonate-semialdehyde dehydrogenase: SPISAL_08065.
- 3-Oxopropanoate <=> Acetyl-CoA. 3-Oxopropanoate + CoA + NADP+ <=> Acetyl-CoA + CO2 + NADPH + H+ (R00706, EC 1.2.1.18). Catalysed by malonate-semialdehyde dehydrogenase (acetylating) / methylmalonate-semialdehyde dehydrogenase: SPISAL_08065.
- 3-Aminopropanal <=> beta-Alanine. 3-Aminopropanal + NAD+ + H2O <=> beta-Alanine + NADH + H+ (R00904, EC 1.2.1.3). Catalysed by aldehyde dehydrogenase (NAD+): SPISAL_05365.
- CDP-4-dehydro-6-deoxy-D-glucose <=> CDP-4-dehydro-3,6-dideoxy-D-glucose. CDP-4-dehydro-3,6-dideoxy-D-glucose + NAD+ + H2O <=> CDP-4-dehydro-6-deoxy-D-glucose + NADH + H+ (R03391, EC 1.17.1.1). Catalysed by CDP-4-dehydro-6-deoxyglucose reductase, E3: SPISAL_01265.
- CDP-4-dehydro-6-deoxy-D-glucose <=> CDP-4-dehydro-3,6-dideoxy-D-glucose. CDP-4-dehydro-3,6-dideoxy-D-glucose + NADP+ + H2O <=> CDP-4-dehydro-6-deoxy-D-glucose + NADPH + H+ (R03392, EC 1.17.1.1). Catalysed by CDP-4-dehydro-6-deoxyglucose reductase, E3: SPISAL_01265.
- L-Histidine <=> Hercynine. L-Histidine + 3 S-Adenosyl-L-methionine + H+ <=> Hercynine + 3 S-Adenosyl-L-homocysteine (R01169, EC 2.1.1.44). Catalysed by L-histidine Nalpha-methyltransferase: SPISAL_01280.
- 1D-myo-Inositol 3-phosphate <=> myo-Inositol. 1D-myo-Inositol 3-phosphate + H2O <=> myo-Inositol + Orthophosphate (R01187, EC 3.1.3.25). Catalysed by myo-inositol-1(or 4)-monophosphatase: SPISAL_02945.
- (S)-Malate <=> Pyruvate + CO2. (S)-Malate + NADP+ <=> Pyruvate + CO2 + NADPH + H+ (R00216, EC 1.1.1.40). Catalysed by malate dehydrogenase (oxaloacetate-decarboxylating)(NADP+): SPISAL_00185.
- Sulfate <=> Adenylyl sulfate. ATP + Sulfate <=> Diphosphate + Adenylyl sulfate (R00529, EC 2.7.7.4). Catalysed by sulfate adenylyltransferase: SPISAL_07325.
- Dihydrolipoylprotein <=> Lipoylprotein. Dihydrolipoylprotein + NAD+ <=> Lipoylprotein + NADH + H+ (R03815, EC 1.8.1.4). Catalysed by dihydrolipoyl dehydrogenase: SPISAL_00205, SPISAL_00385.
- UDP-alpha-D-galactose <=> UDP-glucose. UDP-glucose <=> UDP-alpha-D-galactose (R00291, EC 5.1.3.2). Catalysed by UDP-glucose 4-epimerase: SPISAL_08110.
- 1-Acyl-sn-glycerol 3-phosphate <=> Phosphatidate. Phosphatidate + CoA <=> 1-Acyl-sn-glycerol 3-phosphate + Acyl-CoA (R02241, EC 2.3.1.51). Catalysed by 1-acyl-sn-glycerol-3-phosphate acyltransferase: SPISAL_00025.
- 2,5-Dioxopentanoate <=> 2-Oxoglutarate. 2,5-Dioxopentanoate + NADP+ + H2O <=> 2-Oxoglutarate + NADPH + H+ (R00264, EC 1.2.1.3). Catalysed by aldehyde dehydrogenase (NAD+): SPISAL_05365.
- (S)-1-Pyrroline-5-carboxylate <=> L-Proline. L-Proline + NAD+ <=> (S)-1-Pyrroline-5-carboxylate + NADH + H+ (R01248, EC 1.5.1.2). Catalysed by pyrroline-5-carboxylate reductase: SPISAL_01605.
- delta-Carotene <=> alpha-Carotene (R06962, EC 5.5.1.19). Catalysed by lycopene beta-cyclase: SPISAL_04960.
- 3-(Methylthio)propanoate <=> 3-(Methylthio)propanoyl-CoA. ATP + 3-(Methylthio)propanoate + CoA <=> AMP + Diphosphate + 3-(Methylthio)propanoyl-CoA (R10820, EC 6.2.1.44). Catalysed by 3-(methylthio)propionyl---CoA ligase: SPISAL_05060.
- Prephenate <=> Phenylpyruvate. Prephenate <=> Phenylpyruvate + H2O + CO2 (R01373, EC 4.2.1.51). Catalysed by chorismate mutase / prephenate dehydratase: SPISAL_03365.
- Phenylpyruvate <=> L-Phenylalanine. L-Phenylalanine + 2-Oxoglutarate <=> Phenylpyruvate + L-Glutamate (R00694, EC 2.6.1.1, 2.6.1.9). Catalysed by aspartate aminotransferase: SPISAL_03465; histidinol-phosphate aminotransferase: SPISAL_05765.
- L-Arogenate <=> L-Phenylalanine. L-Arogenate <=> L-Phenylalanine + H2O + CO2 (R00691, EC 4.2.1.51). Catalysed by chorismate mutase / prephenate dehydratase: SPISAL_03365.
- D-Glucose 1-phosphate <=> D-Glucose 6-phosphate (R08639, EC 5.4.2.2). Catalysed by phosphomannomutase / phosphoglucomutase: SPISAL_01050.
- Hexadecanoic acid <=> Palmitoyl-CoA. ATP + Hexadecanoic acid + CoA <=> AMP + Palmitoyl-CoA + Diphosphate (R01280, EC 6.2.1.3). Catalysed by long-chain-fatty-acid---CoA ligase: SPISAL_07315.
- Ubiquinone + NADH + H+ => Ubiquinol + NAD+. Ubiquinone + NADH + H+ + 4 H+ <=> Ubiquinol + NAD+ + 4 H+ (R11945, EC 7.1.1.2). Catalysed by NADH-quinone oxidoreductase subunit A: SPISAL_03095; NADH-quinone oxidoreductase subunit B: SPISAL_03100; NADH-quinone oxidoreductase subunit C: SPISAL_03105; NADH-quinone oxidoreductase subunit D: SPISAL_03110; NADH-quinone oxidoreductase subunit E: SPISAL_03115; NADH-quinone oxidoreductase subunit F: SPISAL_03120; NADH-quinone oxidoreductase subunit G: SPISAL_03125; NADH-quinone oxidoreductase subunit H: SPISAL_03130; NADH-quinone oxidoreductase subunit I: SPISAL_03135; NADH-quinone oxidoreductase subunit J: SPISAL_03140; NADH-quinone oxidoreductase subunit K: SPISAL_03145; NADH-quinone oxidoreductase subunit L: SPISAL_03150; NADH-quinone oxidoreductase subunit M: SPISAL_03155; NADH-quinone oxidoreductase subunit N: SPISAL_03160; bidirectional [NiFe] hydrogenase diaphorase subunit: SPISAL_00855.
- D-Ribose 5-phosphate <=> 5-Phospho-alpha-D-ribose 1-diphosphate. ATP + D-Ribose 5-phosphate <=> AMP + 5-Phospho-alpha-D-ribose 1-diphosphate (R01049, EC 2.7.6.1). Catalysed by ribose-phosphate pyrophosphokinase: SPISAL_07050.
- 2-Oxoadipate <=> Glutaryl-CoA. 2-Oxoadipate + CoA + NAD+ <=> Glutaryl-CoA + CO2 + NADH + H+ (R01933, EC 1.2.1.-). Catalysed by dihydrolipoyl dehydrogenase: SPISAL_00205, SPISAL_00385; 2-oxoglutarate dehydrogenase E2 component (dihydrolipoamide succinyltransferase): SPISAL_00380.
- Malonyl-[acyl-carrier protein] + Hexadecanoyl-[acp] <=> 3-Oxostearoyl-[acp]. Hexadecanoyl-[acp] + Malonyl-[acyl-carrier protein] <=> 3-Oxostearoyl-[acp] + Acyl-carrier protein + CO2 (R07762, EC 2.3.1.179, 2.3.1.41). Catalysed by 3-oxoacyl-[acyl-carrier-protein] synthase I: SPISAL_03965; 3-oxoacyl-[acyl-carrier-protein] synthase II: SPISAL_04055.
- 3-Oxostearoyl-[acp] <=> (3R)-3-Hydroxyoctadecanoyl-[acyl-carrier protein]. 3-Oxostearoyl-[acp] + NADPH + H+ <=> (3R)-3-Hydroxyoctadecanoyl-[acyl-carrier protein] + NADP+ (R07763, EC 1.1.1.100). Catalysed by 3-oxoacyl-[acyl-carrier protein] reductase: SPISAL_04065.
- (3R)-3-Hydroxyoctadecanoyl-[acyl-carrier protein] <=> (2E)-Octadecenoyl-[acp]. (3R)-3-Hydroxyoctadecanoyl-[acyl-carrier protein] <=> (2E)-Octadecenoyl-[acp] + H2O (R07764, EC 2.3.1.-, 4.2.1.-). Catalysed by 3-hydroxyacyl-[acyl-carrier-protein] dehydratase: SPISAL_04445.
- (2E)-Octadecenoyl-[acp] <=> Octadecanoyl-[acyl-carrier protein]. (2E)-Octadecenoyl-[acp] + NADH + H+ <=> Octadecanoyl-[acyl-carrier protein] + NAD+ (R07765, EC 1.3.1.9). Catalysed by enoyl-[acyl-carrier protein] reductase I: SPISAL_02875.
- Retinol <=> Retinal. Retinol + NAD+ <=> Retinal + NADH + H+ (R02124, EC 1.1.1.1). Catalysed by S-(hydroxymethyl)glutathione dehydrogenase / alcohol dehydrogenase: SPISAL_05170.
- CoA <=> Acyl-carrier protein. CoA + Apo-[acyl-carrier protein] <=> Adenosine 3',5'-bisphosphate + Acyl-carrier protein (R01625, EC 2.7.8.7). Catalysed by holo-[acyl-carrier protein] synthase: SPISAL_05470.
- Pantetheine 4'-phosphate <=> Dephospho-CoA. Dephospho-CoA + H2O <=> Pantetheine 4'-phosphate + AMP (R03036, EC 3.6.1.9). Catalysed by nucleoside triphosphate diphosphatase: mazG (SPISAL_04220).
- (R)-3-Hydroxybutanoyl-CoA <=> Poly-beta-hydroxybutyrate. n (R)-3-Hydroxybutanoyl-CoA <=> Poly-beta-hydroxybutyrate + n CoA (R04254, EC 2.3.1.304). Catalysed by poly[(R)-3-hydroxyalkanoate] polymerase subunit PhaC: SPISAL_01125, SPISAL_02155, SPISAL_08230; poly[(R)-3-hydroxyalkanoate] polymerase subunit PhaE: SPISAL_02160.
- 3-Oxopropanoate <=> beta-Alanine. beta-Alanine + 2-Oxoglutarate <=> 3-Oxopropanoate + L-Glutamate (R00908, EC 2.6.1.19). Catalysed by 4-aminobutyrate aminotransferase: SPISAL_02400.
- Glyoxylate + L-Aspartate <=> Oxaloacetate + Glycine. Glycine + Oxaloacetate <=> Glyoxylate + L-Aspartate (R00373, EC 2.6.1.35). Catalysed by glycine---oxaloacetate transaminase: SPISAL_04895.
- L-Glutamate <=> L-Glutamine. L-Glutamine + H2O <=> L-Glutamate + Ammonia (R00256, EC 6.3.5.5). Catalysed by carbamoyl-phosphate synthase large subunit: SPISAL_03055; carbamoyl-phosphate synthase small subunit: SPISAL_03050.
- 2-Oxoglutarate <=> L-Glutamate. 2 L-Glutamate + NADP+ <=> L-Glutamine + 2-Oxoglutarate + NADPH + H+ (R00114, EC 1.4.1.13). Catalysed by glutamate synthase (NADPH) large chain: gltB; glutamate synthase (NADPH) small chain: gltD.
- 2-Oxoglutarate <=> L-Glutamate. L-Glutamate + NAD+ + H2O <=> 2-Oxoglutarate + Ammonia + NADH + H+ (R00243, EC 1.4.1.2). Catalysed by glutamate dehydrogenase: SPISAL_00195.
- (4R)-4-Hydroxy-2-oxoglutarate <=> L-erythro-4-Hydroxyglutamate. L-erythro-4-Hydroxyglutamate + 2-Oxoglutarate <=> (4R)-4-Hydroxy-2-oxoglutarate + L-Glutamate (R05052, EC 2.6.1.1). Catalysed by aspartate aminotransferase: SPISAL_03465.
- (4R)-4-Hydroxy-2-oxoglutarate <=> L-erythro-4-Hydroxyglutamate. D-Aspartate + (4R)-4-Hydroxy-2-oxoglutarate <=> Oxaloacetate + L-erythro-4-Hydroxyglutamate (R05053, EC 2.6.1.21). Catalysed by D-alanine transaminase: SPISAL_06195.

This pathway is Metabolic pathways - Spiribacter salinus.
KEGG pathway ssal01100
